Lactobacillus panis DSM 6035 (Tjmoutinho/Lactobacillus): Purine metabolism
Organism: Limosilactobacillus panis DSM 6035
51 reactions and 43 genes.
The model file names no subsystems; reactions are grouped by the subsystem or pathway that their identifiers have in BiGG, VMH, KEGG or MetaCyc, so a group may be only a fragment of its pathway.

1. ATP phosphohydrolase (protein-secreting) (rxn00062_c), EC 3.6.1.15, 3.6.1.3, 3.6.1.5
   H2O + ATP => ADP + Phosphate + H+  (cytosol)
   Genes: 1423782_._3_._peg_._1841 or 1423782_._3_._peg_._2103 or 1423782_._3_._peg_._2104

2. inosine:phosphate alpha-D-ribosyltransferase (rxn01358_c), EC 2.4.2.1, 2.4.2.15
   Phosphate + Inosine <=> HYXN + Ribose 1-phosphate  (cytosol)
   Genes: 1423782_._3_._peg_._2054

3. IMP:diphosphate phospho-D-ribosyltransferase (rxn00836_c), EC 2.4.2.8
   PRPP + HYXN => PPi + H+ + IMP  (cytosol)
   Genes: 1423782_._3_._peg_._1511 or 1423782_._3_._peg_._847

4. IMP:L-aspartate ligase (GDP-forming) (rxn00838_c), EC 6.3.4.4
   GTP + L-Aspartate + IMP => Phosphate + GDP + 2 H+ + Adenylosuccinate  (cytosol)
   Genes: 1423782_._3_._peg_._497

5. N6-(1,2-dicarboxyethyl)AMP AMP-lyase (fumarate-forming) (rxn00800_c), EC 4.3.2.2
   Adenylosuccinate <=> AMP + Fumarate  (cytosol)
   Genes: 1423782_._3_._peg_._1929 or 1423782_._3_._peg_._1929

6. 1-(5'-Phosphoribosyl)-5-amino-4-(N-succinocarboxamide)-imidazole AMP-lyase (rxn03136_c), EC 4.3.2.2
   SAICAR <=> H+ + Fumarate + AICAR  (cytosol)
   Genes: 1423782_._3_._peg_._1929 or 1423782_._3_._peg_._1929

7. 10-Formyltetrahydrofolate:5'-phosphoribosyl-5-amino-4-imidazolecarboxamide formyltransferase (rxn03137_c), EC 2.1.2.3
   10-Formyltetrahydrofolate + AICAR <=> Tetrahydrofolate + FAICAR  (cytosol)
   Genes: 1423782_._3_._peg_._1065 and 1423782_._3_._peg_._1065

8. 10-Formyltetrahydrofolate:5'-phosphoribosylglycinamide formyltransferase (rxn03004_c), EC 2.1.2.2
   10-Formyltetrahydrofolate + GAR <=> H+ + Tetrahydrofolate + N-Formyl-GAR  (cytosol)
   Genes: 1423782_._3_._peg_._1066 or 1423782_._3_._peg_._1066

9. 5'-Phosphoribosylformylglycinamide:L-glutamine amido-ligase (ADP-forming) (rxn03084_c), EC 6.3.5.3
   H2O + ATP + L-Glutamine + N-Formyl-GAR => ADP + Phosphate + L-Glutamate + H+ + 5'-Phosphoribosylformylglycinamidine  (cytosol)
   Genes: (1423782_._3_._peg_._1069 or 1423782_._3_._peg_._1919) and 1423782_._3_._peg_._1920 and 1423782_._3_._peg_._1921

10. 2-(Formamido)-N1-(5-phosphoribosyl)acetamidine cyclo-ligase (ADP-forming) (rxn02937_c), EC 6.3.3.1
   ATP + 5'-Phosphoribosylformylglycinamidine <=> ADP + Phosphate + H+ + AIR  (cytosol)
   Genes: 1423782_._3_._peg_._1067 or 1423782_._3_._peg_._1067

11. IMP 1,2-hydrolase (decyclizing) (rxn00832_c), EC 2.1.2.3, 3.5.4.10
   H2O + IMP <=> FAICAR  (cytosol)
   Genes: 1423782_._3_._peg_._1065 and 1423782_._3_._peg_._1065

12. IMP:NAD+ oxidoreductase (rxn00834_c), EC 1.1.1.205
   H2O + NAD + IMP <=> NADH + H+ + XMP  (cytosol)
   Genes: 1423782_._3_._peg_._1546 or 1423782_._3_._peg_._2052

13. Inosine ribohydrolase (rxn01299_c), EC 3.2.2.1, 3.2.2.2, 3.2.2.8
   H2O + Inosine <=> D-Ribose + HYXN  (cytosol)
   Genes: 1423782_._3_._peg_._1323

14. Adenosine ribohydrolase (rxn00927_c), EC 3.2.2.1, 3.2.2.7, 3.2.2.8
   H2O + Adenosine <=> D-Ribose + Adenine  (cytosol)
   Genes: 1423782_._3_._peg_._1323

15. Xanthosine ribohydrolase (rxn01545_c), EC 3.2.2.1, 3.2.2.8
   H2O + Xanthosine <=> D-Ribose + XAN  (cytosol)
   Genes: 1423782_._3_._peg_._1323

16. Guanosine ribohydrolase (rxn01226_c), EC 3.2.2.1, 3.2.2.8
   H2O + Guanosine <=> D-Ribose + Guanine  (cytosol)
   Genes: 1423782_._3_._peg_._1323

17. guanosine:phosphate alpha-D-ribosyltransferase (rxn01548_c), EC 2.4.2.1, 2.4.2.15
   Phosphate + Guanosine <=> Guanine + Ribose 1-phosphate  (cytosol)
   Genes: 1423782_._3_._peg_._2054

18. GMP:diphosphate 5-phospho-alpha-D-ribosyltransferase (rxn00915_c), EC 2.4.2.22, 2.4.2.7, 2.4.2.8
   PRPP + Guanine => PPi + H+ + GMP  (cytosol)
   Genes: 1423782_._3_._peg_._1511 or 1423782_._3_._peg_._847

19. inosine-5'-phosphate:NADP+ oxidoreductase (aminating) (rxn00837_c), EC 1.6.6.8, 1.7.1.7
   NADPH + 2 H+ + GMP => NADP + NH3 + IMP  (cytosol)
   Genes: 1423782_._3_._peg_._496

20. ATP:GMP phosphotransferase (rxn00239_c), EC 2.7.4.8
   ATP + H+ + GMP <=> ADP + GDP  (cytosol)
   Genes: (1423782_._3_._peg_._2023 or 1423782_._3_._peg_._772) or (1423782_._3_._peg_._2023 or 1423782_._3_._peg_._772)

21. Deoxyguanosine:orthophosphate ribosyltransferase (rxn01446_c), EC 2.4.2.1, 2.4.2.4
   Phosphate + Deoxyguanosine <=> Guanine + deoxyribose-1-phosphate  (cytosol)
   Genes: 1423782_._3_._peg_._2054

22. Guanine aminohydrolase (rxn01225_c), EC 3.5.4.3
   H2O + H+ + Guanine => NH3 + XAN  (cytosol)
   Genes: 1423782_._3_._peg_._1157

23. XMP:pyrophosphate phosphoribosyltransferase (rxn01544_c), EC 2.4.2.22, 2.4.2.8
   PRPP + XAN => PPi + H+ + XMP  (cytosol)
   Genes: (1423782_._3_._peg_._1511 or 1423782_._3_._peg_._847) or 1423782_._3_._peg_._1042

24. Xanthosine:orthophosphate ribosyltransferase (rxn01649_c), EC 2.4.2.-, 2.4.2.1
   Phosphate + Xanthosine <=> XAN + Ribose 1-phosphate  (cytosol)
   Genes: 1423782_._3_._peg_._2054

25. Adenosine:phosphate alpha-D-ribosyltransferase (rxn01138_c), EC 2.4.2.1
   Phosphate + Adenosine <=> Adenine + Ribose 1-phosphate  (cytosol)
   Genes: 1423782_._3_._peg_._2054

26. AMP:diphosphate phospho-D-ribosyltransferase (rxn00139_c), EC 2.4.2.7, 2.4.2.8
   PRPP + Adenine => PPi + AMP + H+  (cytosol)
   Genes: 1423782_._3_._peg_._2150

27. Deoxyadenosine:orthophosphate ribosyltransferase (rxn01859_c), EC 2.4.2.1
   Phosphate + Deoxyadenosine <=> Adenine + deoxyribose-1-phosphate  (cytosol)
   Genes: 1423782_._3_._peg_._2054

28. Deoxyinosine:orthophosphate ribosyltransferase (rxn01985_c), EC 2.4.2.1, 2.4.2.4
   Phosphate + Deoxyinosine <=> HYXN + deoxyribose-1-phosphate  (cytosol)
   Genes: 1423782_._3_._peg_._2054

29. urate-3-ribonucleoside:phosphate D-ribosyltransferase (rxn06205_c), EC 2.4.2.16
   Phosphate + Urate-3-ribonucleoside <=> Urate + Ribose 1-phosphate  (cytosol)
   Genes: 1423782_._3_._peg_._2055

30. guanosine-3',5'-bis(diphosphate) 3'-diphosphohydrolase (rxn00242_c), EC 3.1.7.2
   H2O + Guanosine 3',5'-bis(diphosphate) => PPi + GDP  (cytosol)
   Genes: 1423782_._3_._peg_._890

31. ATP:AMP phosphotransferase (rxn00097_c), EC 2.7.4.3
   ATP + AMP + H+ <=> 2 ADP  (cytosol)
   Genes: 1423782_._3_._peg_._1027

32. 2'-Deoxyguanosine 5'-triphosphate:oxydized-thioredoxin 2'-oxidoreductase (rxn05234_c), EC 1.17.4.2
   GTP + trdrd <=> H2O + dGTP + trdox  (cytosol)
   Genes: 1423782_._3_._peg_._390

33. ATP:dGDP phosphotransferase (rxn01353_c), EC 2.7.4.6
   ATP + dGDP <=> ADP + dGTP  (cytosol)
   Genes: 1423782_._3_._peg_._1840

34. ATP:deoxyguanosine 5'-phosphotransferase (rxn01444_c), EC 2.7.1.113
   ATP + Deoxyguanosine <=> ADP + H+ + dGMP  (cytosol)
   Genes: ((1423782_._3_._peg_._260 or 1423782_._3_._peg_._537) and (1423782_._3_._peg_._260 or 1423782_._3_._peg_._537)) or (1423782_._3_._peg_._260 or 1423782_._3_._peg_._537)

35. ATP:(d)GMP phosphotransferase (rxn01509_c), EC 2.7.4.12, 2.7.4.8
   ATP + H+ + dGMP <=> ADP + dGDP  (cytosol)
   Genes: (1423782_._3_._peg_._2023 or 1423782_._3_._peg_._772) or (1423782_._3_._peg_._2023 or 1423782_._3_._peg_._772)

36. 5-phosphoribosylamine:diphosphate phospho-alpha-D-ribosyltransferase (glutamate-amidating) (rxn00790_c), EC 2.4.2.14
   H2O + L-Glutamine + PRPP => PPi + L-Glutamate + H+ + 5-Phosphoribosylamine  (cytosol)
   Genes: 1423782_._3_._peg_._1068

37. 5-Phospho-D-ribosylamine:glycine ligase (ADP-forming) (rxn02895_c), EC 6.3.4.13
   ATP + Glycine + 5-Phosphoribosylamine => ADP + Phosphate + H+ + GAR  (cytosol)
   Genes: 1423782_._3_._peg_._1064

38. ATP:GDP phosphotransferase (rxn00237_c), EC 2.7.4.6
   ATP + GDP <=> ADP + GTP  (cytosol)
   Genes: 1423782_._3_._peg_._1840

39. 1-(5-Phosphoribosyl)-5-amino-4-carboxyimidazole:L-aspartate ligase (ADP-forming) (rxn03147_c), EC 6.3.2.6
   ATP + L-Aspartate + 5'-Phosphoribosyl-4-carboxy-5-aminoimidazole => ADP + Phosphate + H+ + SAICAR  (cytosol)
   Genes: 1423782_._3_._peg_._1922 or 1423782_._3_._peg_._1067

40. ATP:IDP phosphotransferase (rxn00515_c), EC 2.7.4.6
   ATP + IDP <=> ADP + ITP  (cytosol)
   Genes: 1423782_._3_._peg_._1840

41. ADPribose ribophosphohydrolase (rxn00775_c), EC 3.6.1.-, 3.6.1.13, 3.6.1.21
   H2O + ADPribose => AMP + 2 H+ + ribose-5-phosphate  (cytosol)
   Genes: 1423782_._3_._peg_._1119 or 1423782_._3_._peg_._638

42. ATP:deoxyadenosine 5'-phosphotransferase (rxn01508_c), EC 2.7.1.76
   ATP + Deoxyadenosine <=> ADP + H+ + dAMP  (cytosol)
   Genes: (1423782_._3_._peg_._260 or 1423782_._3_._peg_._537) and (1423782_._3_._peg_._260 or 1423782_._3_._peg_._537)

43. ATP:dAMP phosphotransferase (rxn01127_c), EC 2.7.4.11, 2.7.4.3
   ATP + H+ + dAMP <=> ADP + dADP  (cytosol)
   Genes: 1423782_._3_._peg_._1027

44. ATP:dADP phosphotransferase (rxn00839_c), EC 2.7.4.6
   ATP + dADP <=> ADP + dATP  (cytosol)
   Genes: 1423782_._3_._peg_._1840

45. 2'-Deoxyadenosine 5'-diphosphate:oxidized-thioredoxin 2'-oxidoreductase (rxn05231_c), EC 1.17.4.1
   ADP + trdrd => H2O + dADP + trdox  (cytosol)
   Genes: 1423782_._3_._peg_._408 and 1423782_._3_._peg_._84 and 1423782_._3_._peg_._85

46. ATP:GTP 3'-diphosphotransferase (rxn00303_c), EC 2.7.6.5
   ATP + GTP <=> AMP + 2 H+ + Guanosine 5'-triphosphate,3'-diphosphate  (cytosol)
   Genes: 1423782_._3_._peg_._890 or (1423782_._3_._peg_._1095 or 1423782_._3_._peg_._493)

47. ATP:adenosine 5'-phosphotransferase (rxn00134_c), EC 2.7.1.20, 2.7.1.74
   ATP + Adenosine <=> ADP + AMP + H+  (cytosol)
   Genes: 1423782_._3_._peg_._979

48. 2'-Deoxyguanosine 5'-diphosphate:oxidized-thioredoxin 2'-oxidoreductase (rxn05233_c), EC 1.17.4.1
   GDP + trdrd => H2O + dGDP + trdox  (cytosol)
   Genes: 1423782_._3_._peg_._408 and 1423782_._3_._peg_._84 and 1423782_._3_._peg_._85

49. 5-Hydroxyisourate amidohydrolase (rxn04453_c), EC 3.5.2.17
   H2O + 5-Hydroxyisourate => H+ + 5-Hydroxy-2-oxo-4-ureido-2,5-dihydro-1H-imidazole-5-carboxylate  (cytosol)
   Genes: 1423782_._3_._peg_._931

50. rxn04457 (rxn04457_c)
   5-Hydroxy-2-oxo-4-ureido-2,5-dihydro-1H-imidazole-5-carboxylate => CO2 + (R)-Allantoin  (cytosol)

51. 2'-Deoxyadenosine 5'-triphosphate:oxydized-thioredoxin 2'-oxidoreductase (rxn05232_c), EC 1.17.4.2
   ATP + trdrd => H2O + dATP + trdox  (cytosol)
   Genes: 1423782_._3_._peg_._390